Cardiolipin Biosynthesis CL(8:0/12:0/i-21:0/22:0) (SMP0305389)

Organism: Mus musculus
Category: Metabolite Pathway / Metabolic

Summary:
Cardiolipin (CL) is an important component of the inner mitochondrial membrane where it constitutes about 20% of the total lipid composition. It is essential for the optimal function of numerous enzymes that are involved in mitochondrial energy metabolism (Wikipedia). Cardiolipin biosynthesis occurs mainly in the mitochondria, but there also exists an alternative synthesis route for CDP-diacylglycerol that takes place in the endoplasmic reticulum. This second route may supplement this pathway. All membrane-localized enzymes are coloured dark green in the image. First, dihydroxyacetone phosphate (or glycerone phosphate) from glycolysis is used by the cytosolic enzyme glycerol-3-phosphate dehydrogenase [NAD(+)] to synthesize sn-glycerol 3-phosphate. Second, the mitochondrial outer membrane enzyme glycerol-3-phosphate acyltransferase esterifies an acyl-group to the sn-1 position of sn-glycerol 3-phosphate to form 1-acyl-sn-glycerol 3-phosphate (lysophosphatidic acid or LPA). Third, the enzyme 1-acyl-sn-glycerol-3-phosphate acyltransferase converts LPA into phosphatidic acid (PA or 1,2-diacyl-sn-glycerol 3-phosphate) by esterifying an acyl-group to the sn-2 position of the glycerol backbone. PA is then transferred to the inner mitochondrial membrane to continue cardiolipin synthesis. Fourth, magnesium-dependent phosphatidate cytidylyltransferase catalyzes the conversion of PA into CDP-diacylglycerol. Fifth, CDP-diacylglycerol--glycerol-3-phosphate 3-phosphatidyltransferase synthesizes phosphatidylglycerophosphate (PGP). Sixth, phosphatidylglycerophosphatase and protein-tyrosine phosphatase dephosphorylates PGP to form phosphatidylglycerol (PG). Last, cardiolipin synthase catalyzes the synthesis of cardiolipin by transferring a phosphatidyl group from a second CDP-diacylglycerol to PG. It requires a divalent metal cation cofactor.

References:
PMID 3027100, PMID 3755721, PMID 3015943, PMID 1721057, PMID 16682971, PMID 16141072